One subsystem of iAM957_Single-cell_model (extrevaro/CYANICA), a genome-scale metabolic model of an organism or community that the file does not name: 6 reactions and 4 genes.

reaction | equation | compartment | EC | gene rule | PMID
myo-inositol 3-phosphatase | H2O + 1D-myo-Inositol 3-phosphate → Phosphate + myo-Inositol | cytosol | - | Av_0983 or Av_3333 | -
myo-inositol 2-dehydrogenase | NAD+ + myo-Inositol ⇌ H+ + NADH + 2-inosose | cytosol | - | Av_0798 | -
2-inosose dehydratase | 2-inosose ⇌ H2O + D-2,3-Diketo-4-deoxy-epi-inositol | cytosol | - | Av_4190 | -
myo-inositol 4-phosphatase | H2O + 1D-myo-Inositol 4-phosphate → Phosphate + myo-Inositol | cytosol | - | Av_0983 or Av_3333 | -
myo-Inositol-1-phosphate synthase | D-Glucose 6-phosphate → 1D-myo-Inositol 1-phosphate | cytosol | - | - | -
myo-inositol 1-phosphatase | H2O + 1D-myo-Inositol 1-phosphate → Phosphate + myo-Inositol | cytosol | - | Av_0983 or Av_3333 | -

Genes: Av_0983, Av_3333, Av_0798, Av_4190

Subsystem: Inositol phosphate metabolism